Model Exported from COBRA Toolbox (emilpaulitz/PCM): MetaCyc:ketogenesis
Organism: an organism or community that the file does not name
3 reactions and 8 genes.

1. acetyl-CoA:acetyl-CoA C-acetyltransferase (R00238), EC 2.3.1.16, 2.3.1.9
   2 [FA0705] CoA 2:0 [Acetyl coenzyme A] + 4 H+, proton <=> Coenzyme A + Acetoacetyl-CoA  (chloroplast)
   Genes: lcl_JAAGAX010000018.1_prot_KAF2284751.1_336
   Note: Evidence and GPR from Uniprot or BRENDA

2. acetyl-CoA:acetoacetyl-CoA C-acetyltransferase (thioester-hydrolysing, carboxymethyl-forming) (R01978), EC 2.3.3.10
   H2O, water + [FA0705] CoA 2:0 [Acetyl coenzyme A] + Acetoacetyl-CoA => Coenzyme A + (S)-3-Hydroxy-3-methylglutaryl-CoA  (chloroplast)
   Genes: Potri.003G120300 or Potri.001G111700 or Potri.003G120400
   Note: Evidence and GPR from Uniprot or BRENDA

3. (S)-3-hydroxy-3-methylglutaryl-CoA acetoacetate-lyase (acetyl-CoA-forming) (R01360), EC 4.1.3.4
   (S)-3-Hydroxy-3-methylglutaryl-CoA => [FA0705] CoA 2:0 [Acetyl coenzyme A] + 4 H+, proton + Acetoacetate  (chloroplast)
   Genes: Potri.001G274100 or Potri.009G068600 or Potri.006G036800 or Potri.016G035100
   Note: Evidence and GPR from Uniprot or BRENDA